MEint4252_SEED_model (joshamilton/Hamilton_acI_2017): Valine, leucine and isoleucine biosynthesis
Organism: an organism or community that the file does not name
9 reactions and 6 genes.
The model file names no subsystems; reactions are grouped by the subsystem or pathway that their identifiers have in BiGG, VMH, KEGG or MetaCyc, so a group may be only a fragment of its pathway.

reaction | equation | compartment | EC | gene rule | PMID
rxn00902_c0: 3-Carboxy-3-hydroxy-4-methylpentanoate 3-methyl-2-oxobutanoate-lyase | 3-Methyl-2-oxobutanoate + H2O + Acetyl-CoA -> H+ + 2-Isopropylmalate + CoA | cytosol_0 | 4.1.3.12 | MEint4252_CDS_1586 | -
rxn02789_c0: 2-Isopropylmalate hydro-lyase | 2-Isopropylmalate <-> 2-Isopropylmaleate + H2O | cytosol_0 | 4.2.1.33 | MEint4252_CDS_1763 or MEint4252_CDS_1764 | -
rxn02811_c0: 3-Isopropylmalate hydro-lyase | 3-Isopropylmalate <-> 2-Isopropylmaleate + H2O | cytosol_0 | 4.2.1.33 | MEint4252_CDS_1764 and MEint4252_CDS_1763 | -
rxn03437_c0: 2 3 Dihydroxy 3 methylpentanoate hydro lyase | 2,3-Dihydroxy-3-methylvalerate -> 3MOP + H2O | cytosol_0 | 4.2.1.9 | MEint4252_CDS_1569 | -
rxn03062_c0: 3-Isopropylmalate:NAD+ oxidoreductase | NAD + 3-Isopropylmalate <-> 2-isopropyl-3-oxosuccinate + H+ + NADH | cytosol_0 | 1.1.1.85 | MEint4252_CDS_2102 | -
rxn01208_c0: 2-Oxo-4-methyl-3-carboxypentanoate decarboxylation | 2-isopropyl-3-oxosuccinate + H+ -> CO2 + 4MOP | cytosol_0 | - | unknown gene | -
rxn03435_c0: 2 3 Dihydroxy 3 methylpentanoate NADP oxidoreductase | NADP + 2,3-Dihydroxy-3-methylvalerate <-> H+ + (R)-3-Hydroxy-3-methyl-2-oxopentanoate + NADPH | cytosol_0 | 1.1.1.86 | MEint4252_CDS_2100 | -
rxn03436_c0: (S)-2-Aceto-2-hydroxybutanoate:NADP+ oxidoreductase (isomerizing) | 2-Aceto-2-hydroxybutanoate <-> (R)-3-Hydroxy-3-methyl-2-oxopentanoate | cytosol_0 | 5.4.99.3 | MEint4252_CDS_2100 | -
rxn03068_c0: 2 3 Dihydroxy 3 methylbutanoate NADP oxidoreductase | NADP + 2,3-Dihydroxy-isovalerate <-> H+ + 2-Oxo-3-hydroxyisovalerate + NADPH | cytosol_0 | 1.1.1.86 | MEint4252_CDS_2100 | -